Galactose metabolism - Enterobacter hormaechei subsp. steigerwaltii
KEGG pathway ecly00052
Organism: Enterobacter hormaechei subsp. steigerwaltii (Prokaryotes > Bacteria > Enterobacteria > Enterobacter)
Projected from a reference pathway through KEGG orthologs, so not all of it need apply to this organism.
Class: Metabolism > Carbohydrate metabolism

## Galactose degradation, Leloir pathway, galactose => alpha-D-glucose-1P (module M00632, complete in this genome)
1) D-Galactose <=> alpha-D-Galactose (R10619, EC 5.1.3.3). Catalysed by aldose 1-epimerase: galM (LI62_07300).
2) alpha-D-Galactose => alpha-D-Galactose 1-phosphate. ATP + alpha-D-Galactose <=> ADP + alpha-D-Galactose 1-phosphate (R01092, EC 2.7.1.6). Catalysed by galactokinase: LI62_07305.
3) alpha-D-Galactose 1-phosphate + UDP-glucose <=> UDP-alpha-D-galactose + D-Glucose 1-phosphate. UDP-glucose + alpha-D-Galactose 1-phosphate <=> D-Glucose 1-phosphate + UDP-alpha-D-galactose (R00955, EC 2.7.7.12). Catalysed by UDPglucose--hexose-1-phosphate uridylyltransferase: LI62_07310.
4) UDP-alpha-D-galactose <=> UDP-glucose. UDP-glucose <=> UDP-alpha-D-galactose (R00291, EC 5.1.3.2). Catalysed by UDP-glucose 4-epimerase: LI62_07315.

## Galactonate degradation, De Ley-Doudoroff pathway, galactonate => glycerate-3P (module M00552, complete in this genome)
1) D-Galactonate => 2-Dehydro-3-deoxy-D-galactonate. D-Galactonate <=> 2-Dehydro-3-deoxy-D-galactonate + H2O (R03033, EC 4.2.1.6). Catalysed by galactonate dehydratase: LI62_00335.
2) 2-Dehydro-3-deoxy-D-galactonate => 2-Dehydro-3-deoxy-6-phospho-D-galactonate. ATP + 2-Dehydro-3-deoxy-D-galactonate <=> ADP + 2-Dehydro-3-deoxy-6-phospho-D-galactonate (R03387, EC 2.7.1.58). Catalysed by 2-dehydro-3-deoxygalactonokinase: LI62_00325.
3) 2-Dehydro-3-deoxy-6-phospho-D-galactonate => D-Glyceraldehyde 3-phosphate. 2-Dehydro-3-deoxy-6-phospho-D-galactonate <=> Pyruvate + D-Glyceraldehyde 3-phosphate (R01064, EC 4.1.2.21). Catalysed by 2-dehydro-3-deoxyphosphogalactonate aldolase: LI62_00330.
4) D-Glyceraldehyde 3-phosphate => 3-Phospho-D-glyceroyl phosphate. D-Glyceraldehyde 3-phosphate + Orthophosphate + NAD+ <=> 3-Phospho-D-glyceroyl phosphate + NADH + H+ (R01061, EC 1.2.1.12). Catalysed by glyceraldehyde 3-phosphate dehydrogenase (phosphorylating): LI62_09670, LI62_14605.
5) 3-Phospho-D-glyceroyl phosphate => 3-Phospho-D-glycerate. ATP + 3-Phospho-D-glycerate <=> ADP + 3-Phospho-D-glyceroyl phosphate (R01512, EC 2.7.2.3). Catalysed by phosphoglycerate kinase: LI62_20070.

## Further reactions
  D-Tagatose 6-phosphate <=> D-Tagatose 1,6-bisphosphate. D-Tagatose 6-phosphate + ATP <=> D-Tagatose 1,6-bisphosphate + ADP (R03236, EC 2.7.1.11). Catalysed by 6-phosphofructokinase 1: LI62_24335; 6-phosphofructokinase 2: LI62_09900.
  D-Tagatose 1,6-bisphosphate <=> Glycerone phosphate + D-Glyceraldehyde 3-phosphate (R01069, EC 4.1.2.40). Catalysed by tagatose 1,6-diphosphate aldolase GatY/KbaY: kbaY (LI62_21745); D-tagatose-1,6-bisphosphate aldolase subunit GatZ/KbaZ: LI62_21710.
  D-Tagatose 6-phosphate <=> D-Tagatose 1,6-bisphosphate. CTP + D-Tagatose 6-phosphate <=> CDP + D-Tagatose 1,6-bisphosphate (R03237, EC 2.7.1.11). Catalysed by 6-phosphofructokinase 1: LI62_24335; 6-phosphofructokinase 2: LI62_09900.
  D-Tagatose 6-phosphate <=> D-Tagatose 1,6-bisphosphate. UTP + D-Tagatose 6-phosphate <=> UDP + D-Tagatose 1,6-bisphosphate (R03238, EC 2.7.1.11). Catalysed by 6-phosphofructokinase 1: LI62_24335; 6-phosphofructokinase 2: LI62_09900.
  D-Tagatose 6-phosphate <=> D-Tagatose 1,6-bisphosphate. ITP + D-Tagatose 6-phosphate <=> IDP + D-Tagatose 1,6-bisphosphate (R03239, EC 2.7.1.11). Catalysed by 6-phosphofructokinase 1: LI62_24335; 6-phosphofructokinase 2: LI62_09900.
  D-Galactose <=> D-Tagatose (R13545, EC 5.3.1.4). Catalysed by L-arabinose isomerase: LI62_04035.
  Lactose => alpha-D-Glucose + D-Galactose. Lactose + H2O <=> alpha-D-Glucose + D-Galactose (R01678, EC 3.2.1.23). Catalysed by beta-galactosidase: lacZ (LI62_05555); evolved beta-galactosidase subunit alpha: ebgA (LI62_17400); evolved beta-galactosidase subunit beta: ebgC (LI62_17405).
  alpha-D-Glucose <=> alpha-D-Glucose 6-phosphate. ATP + alpha-D-Glucose <=> ADP + alpha-D-Glucose 6-phosphate (R01786, EC 2.7.1.2). Catalysed by glucokinase: glk (LI62_17170).
  Galactan => D-Galactose. Galactan + H2O <=> D-Galactose + Galactan (R01105, EC 3.2.1.23). Catalysed by beta-galactosidase: lacZ.
  alpha-D-Galactosyl-(1->3)-1D-myo-inositol <=> D-Galactose + myo-Inositol. alpha-D-Galactosyl-(1->3)-1D-myo-inositol + H2O <=> myo-Inositol + D-Galactose (R01194, EC 3.2.1.22). Catalysed by alpha-galactosidase: LI62_24470.
  Raffinose => Sucrose. Raffinose + H2O <=> D-Galactose + Sucrose (R01103, EC 3.2.1.22). Catalysed by alpha-galactosidase: LI62_24470.
  Sucrose => D-Glucose + D-Fructose. Sucrose + H2O <=> D-Fructose + D-Glucose (R00801, EC 3.2.1.20, 3.2.1.26). Catalysed by alpha-glucosidase: LI62_05180, LI62_07715; beta-fructofuranosidase: LI62_13165.
  Raffinose => Melibiose. Raffinose + H2O <=> Melibiose + D-Fructose (R02410, EC 3.2.1.26). Catalysed by beta-fructofuranosidase: LI62_13165.
  Melibiose => D-Galactose + D-Glucose. Melibiose + H2O <=> D-Galactose + D-Glucose (R01101, EC 3.2.1.22). Catalysed by alpha-galactosidase: LI62_24470.
  Stachyose => D-Galactose + Raffinose. Stachyose + H2O <=> Raffinose + D-Galactose (R03634, EC 3.2.1.22). Catalysed by alpha-galactosidase: LI62_24470.
  Stachyose => D-Gal alpha 1->6D-Gal alpha 1->6D-Glucose. Stachyose + H2O <=> D-Gal alpha 1->6D-Gal alpha 1->6D-Glucose + D-Fructose (R03635, EC 3.2.1.26). Catalysed by beta-fructofuranosidase: LI62_13165.
  D-Gal alpha 1->6D-Gal alpha 1->6D-Glucose => Melibiose + D-Galactose. D-Gal alpha 1->6D-Gal alpha 1->6D-Glucose + H2O <=> D-Galactose + Melibiose (R05549, EC 3.2.1.22). Catalysed by alpha-galactosidase: LI62_24470.
  D-Glucose 1-phosphate <=> UDP-glucose. UTP + D-Glucose 1-phosphate <=> Diphosphate + UDP-glucose (R00289, EC 2.7.7.9). Catalysed by UTP--glucose-1-phosphate uridylyltransferase: LI62_14225, LI62_15885.
  D-Glucose 1-phosphate <=> alpha-D-Glucose 6-phosphate (R00959, EC 5.4.2.2). Catalysed by phosphoglucomutase: LI62_07050.
  3-beta-D-Galactosyl-sn-glycerol <=> Glycerol + D-Galactose. 3-beta-D-Galactosyl-sn-glycerol + H2O <=> D-Galactose + Glycerol (R01104, EC 3.2.1.22). Catalysed by alpha-galactosidase: LI62_24470.
  Epimelibiose <=> D-Mannose + D-Galactose. Epimelibiose + H2O <=> D-Mannose + D-Galactose (R01329, EC 3.2.1.22). Catalysed by alpha-galactosidase: LI62_24470.
  Melibiitol <=> D-Sorbitol + D-Galactose. Melibiitol + H2O <=> D-Sorbitol + D-Galactose (R02926, EC 3.2.1.22). Catalysed by alpha-galactosidase: LI62_24470.
  N-Acetyl-D-galactosamine => N-Acetyl-D-galactosamine 6-phosphate. N-Acetyl-D-galactosamine + Protein N(pi)-phospho-L-histidine <=> N-Acetyl-D-galactosamine 6-phosphate + Protein histidine (R08366, EC 2.7.1.-). Catalysed by N-acetylgalactosamine PTS system EIIA component: LI62_21730; N-acetylgalactosamine PTS system EIIB component: LI62_21715; N-acetylgalactosamine PTS system EIIC component: LI62_21720; N-acetylgalactosamine PTS system EIID component: LI62_21725.
  N-Acetyl-D-galactosamine 6-phosphate => D-Galactosamine 6-phosphate. N-Acetyl-D-galactosamine 6-phosphate + H2O <=> D-Galactosamine 6-phosphate + Acetate (R05168, EC 3.5.1.-). Catalysed by N-acetylgalactosamine-6-phosphate deacetylase: LI62_21735.
  D-Galactosamine 6-phosphate => D-Tagatose 6-phosphate. D-Galactosamine 6-phosphate + H2O <=> D-Tagatose 6-phosphate + Ammonia (R08365, EC 3.5.99.-). Catalysed by D-galactosamine 6-phosphate deaminase/isomerase: LI62_21740.
  D-Galactosamine => D-Galactosamine 6-phosphate. D-Galactosamine + Protein N(pi)-phospho-L-histidine <=> D-Galactosamine 6-phosphate + Protein histidine (R08367, EC 2.7.1.-). Catalysed by N-acetylgalactosamine PTS system EIIA component: LI62_21730.

## Modules complete in this genome
  Galactonate degradation, De Ley-Doudoroff pathway, galactonate => glycerate-3P (M00552)
  Galactose degradation, Leloir pathway, galactose => alpha-D-glucose-1P (M00632)
  UDP-Gal biosynthesis, Gal => UDP-Gal (M00554)
